SGB_006 (petemeng/metagenomics-best-practices): chorismate biosynthesis from 3-dehydroquinate
Organism: an organism or community that the file does not name
6 reactions and 4 genes.

1. ATP:shikimate 3-phosphotransferase, EC 2.7.1.71
   ATP + Shikimate → H+ + ADP + 3-phosphoshikimate  (cytosol)
   Genes: SGB_006__k141_21734_3

2. Phosphoenolpyruvate:3-phosphoshikimate 5-O-(1-carboxyvinyl)-transferase, EC 2.5.1.19
   Phosphoenolpyruvate + 3-phosphoshikimate ⇌ Phosphate + 5-O--1-Carboxyvinyl-3-phosphoshikimate  (cytosol)
   Genes: SGB_006__k141_20900_15

3. 5-O-(1-Carboxyvinyl)-3-phosphoshikimate phosphate-lyase (chorismate-forming), EC 4.2.3.5
   5-O--1-Carboxyvinyl-3-phosphoshikimate → Phosphate + Chorismate  (cytosol)
   Genes: SGB_006__k141_26089_6

4. Shikimate:NADP+ 3-oxidoreductase, EC 1.1.1.25
   NADP + Shikimate ⇌ H+ + NADPH + 3-Dehydroshikimate  (cytosol)
   Genes: SGB_006__k141_14768_8

5. Shikimate:NADP+ 5-oxidoreductase, EC 1.1.1.25
   NADP + Shikimate ⇌ H+ + NADPH + 5-Dehydroshikimate  (cytosol)
   Genes: SGB_006__k141_14768_8

6. 3-Dehydroquinate hydro-lyase, EC 4.2.1.10
   5-Dehydroquinate → H2O + 3-Dehydroshikimate  (cytosol)